A KEGG organism pathway
Organism: Actinoalloteichus sp. AHMU CJ021 (Prokaryotes > Bacteria > Actinomycetota > Actinoalloteichus)
Genes are placed on KEGG's reference pathway by orthology. The organism may not use every step.
Only part of this genome's gene assignments is listed here.

## Reactions
* D-Fructose 6-phosphate <=> D-Mannose 6-phosphate. D-Mannose 6-phosphate <=> D-Fructose 6-phosphate (R00772, EC 5.3.1.8). Catalysed by mannose-6-phosphate isomerase: manA (C1701_14720).
* D-Fructose => D-Fructose 6-phosphate. ATP + D-Fructose <=> ADP + D-Fructose 6-phosphate (R00760, EC 2.7.1.4). Catalysed by fructokinase: C1701_08665.
* D-Fructose 1,6-bisphosphate => D-Fructose 6-phosphate. D-Fructose 1,6-bisphosphate + H2O <=> D-Fructose 6-phosphate + Orthophosphate (R00762, EC 3.1.3.11). Catalysed by fructose-1,6-bisphosphatase II: glpX (C1701_07760).
* D-Fructose 1-phosphate => D-Fructose 1,6-bisphosphate. ATP + D-Fructose 1-phosphate <=> ADP + D-Fructose 1,6-bisphosphate (R13203, EC 2.7.1.56). Catalysed by 1-phosphofructokinase: C1701_17405.
* 1,4-beta-D-Mannan => D-Mannose. 1,4-beta-D-Mannan + (n-1) H2O <=> n D-Mannose (R01332, EC 3.2.1.78). Catalysed by mannan endo-1,4-beta-mannosidase: C1701_02800.
* L-Rhamnose <=> L-Rhamnulose (R02437, EC 5.3.1.14). Catalysed by L-rhamnose isomerase / sugar isomerase: rhaI (C1701_16090).
* L-Rhamnulose => L-Rhamnulose 1-phosphate. ATP + L-Rhamnulose <=> ADP + L-Rhamnulose 1-phosphate (R03014, EC 2.7.1.5). Catalysed by rhamnulokinase: C1701_16075.
* L-Fuconate => 2-Dehydro-3-deoxy-L-fuconate. L-Fuconate <=> 2-Dehydro-3-deoxy-L-fuconate + H2O (R03688, EC 4.2.1.68). Catalysed by L-fuconate dehydratase: C1701_02320.
* D-Mannitol 1-phosphate <=> Mannitol. D-Mannitol 1-phosphate + H2O <=> Mannitol + Orthophosphate (R02167, EC 3.1.3.22). Catalysed by mannitol-1-/sugar-/sorbitol-6-phosphatase: C1701_11790, C1701_23145.

The pathway described above: Fructose and mannose metabolism - Actinoalloteichus sp. AHMU CJ021
KEGG pathway acta00051
Class: Metabolism > Carbohydrate metabolism

## Modules complete in this genome
* GDP-Man biosynthesis, Fru-6P => GDP-Man (M01000)
